Pathway: Biosynthesis of cofactors - Nocardiopsis sp. M1B1
KEGG pathway nocm01240
Organism: Nocardiopsis sp. M1B1
Projected from a reference pathway through KEGG orthologs, so not all of it need apply to this organism.
Only part of this genome's gene assignments is listed here.
Class: Pathway map

[Reactions]
L-Glutamate => L-Glutamyl-tRNA(Glu). tRNA(Glu) + L-Glutamate + ATP <=> L-Glutamyl-tRNA(Glu) + Diphosphate + AMP (R05578, EC 6.1.1.17). Catalysed by glutamyl-tRNA synthetase: gltX (ACSTA4_04755), gltX (ACSTA4_07015).
Malonyl-[acp] methyl ester => 3-Ketoglutaryl-[acp] methyl ester. Malonyl-[acp] methyl ester + Malonyl-[acyl-carrier protein] <=> 3-Ketoglutaryl-[acp] methyl ester + CO2 + Acyl-carrier protein (R10115, EC 2.3.1.179). Catalysed by 3-oxoacyl-[acyl-carrier-protein] synthase II: fabF (ACSTA4_19830).
Glutaryl-[acp] methyl ester => 3-Ketopimeloyl-[acp] methyl ester. Glutaryl-[acp] methyl ester + Malonyl-[acyl-carrier protein] <=> 3-Ketopimeloyl-[acp] methyl ester + CO2 + Acyl-carrier protein (R10119, EC 2.3.1.179). Catalysed by 3-oxoacyl-[acyl-carrier-protein] synthase II: fabF.
Orotate + 5-Phospho-alpha-D-ribose 1-diphosphate => Orotidine 5'-phosphate. Orotidine 5'-phosphate + Diphosphate <=> Orotate + 5-Phospho-alpha-D-ribose 1-diphosphate (R01870, EC 2.4.2.10). Catalysed by orotate phosphoribosyltransferase: pyrE (ACSTA4_28520).
(2S)-Lactyl-2-diphospho-5'-guanosine + 7,8-Didemethyl-8-hydroxy-5-deazariboflavin => Coenzyme F420-0. 7,8-Didemethyl-8-hydroxy-5-deazariboflavin + (2S)-Lactyl-2-diphospho-5'-guanosine <=> Coenzyme F420-0 + GMP (R09398, EC 2.7.8.28). Catalysed by LPPG:FO 2-phospho-L-lactate transferase: cofD (ACSTA4_23925).
L-Glutamate => gamma-L-Glutamyl-L-cysteine. ATP + L-Glutamate + L-Cysteine <=> ADP + Orthophosphate + gamma-L-Glutamyl-L-cysteine (R00894, EC 6.3.2.2). Catalysed by glutamate---cysteine ligase: egtA (ACSTA4_07385).
D-Ribose 5-phosphate + D-Glyceraldehyde 3-phosphate + L-Glutamine => Pyridoxal phosphate. D-Ribose 5-phosphate + D-Glyceraldehyde 3-phosphate + L-Glutamine <=> Pyridoxal phosphate + L-Glutamate + 3 H2O + Orthophosphate (R10089, EC 4.3.3.6). Catalysed by pyridoxal 5'-phosphate synthase pdxS subunit: pdxS (ACSTA4_08315).
Enzyme N6-(dihydrolipoyl)lysine <=> Enzyme N6-(lipoyl)lysine. Enzyme N6-(dihydrolipoyl)lysine + NAD+ <=> Enzyme N6-(lipoyl)lysine + NADH + H+ (R07618, EC 1.8.1.4). Catalysed by dihydrolipoyl dehydrogenase: lpdA (ACSTA4_00940), lpdA (ACSTA4_08960).
L-Methionine => S-Adenosyl-L-methionine. Orthophosphate + Diphosphate + S-Adenosyl-L-methionine <=> ATP + L-Methionine + H2O (R00177, EC 2.5.1.6). Catalysed by S-adenosylmethionine synthetase: metK (ACSTA4_20500).
